One subsystem of SRR9220216.asm1 (Gibbons-Lab/2021_microbiome_course_data), a genome-scale metabolic model of an organism or community that the file does not name: 3 reactions and 10 genes.
The model file names no subsystems; reactions are grouped by the subsystem or pathway that their identifiers have in BiGG, VMH, KEGG or MetaCyc, so a group may be only a fragment of its pathway.

1. Potassium transport out via proton antiport
   H+ [extracellular space] + Potassium [cytosol] => H+ [cytosol] + Potassium [extracellular space]
   Genes: k141_122_90

2. Nitrite transport, extracellular
   Nitrite [cytosol] <=> Nitrite [extracellular space]
   Genes: k141_122_42 or k141_122_61 or k141_171_30 or k141_40_12 or k141_47_5

3. Cation Diffusion Facilitator (Cdf) Tcdb:2.A.4.2.3
   Zinc [extracellular space] => Zinc [cytosol]
   Genes: k141_135_12 or k141_64_34 or k141_88_50 or k141_9_16

Genes: k141_122_90, k141_122_42, k141_122_61, k141_171_30, k141_40_12, k141_47_5, k141_135_12, k141_64_34, k141_88_50, k141_9_16

Subsystem: Channel-type facilitator